A KEGG organism pathway
Organism: Brucella pinnipedialis 6/566 (Prokaryotes > Bacteria > Alphaproteobacteria > Brucella)
Genes are placed on KEGG's reference pathway by orthology. The organism may not use every step.

Genes:
- recJ (DK65_111): single-stranded-DNA-specific exonuclease RecJ [K07462; EC 3.1.-.-]
- ssb4 (DK65_270): single-stranded DNA-binding protein [K03111]
- recF (DK65_1354): DNA replication and repair RecF family protein [K03629]
- recO (DK65_697): DNA repair protein RecO [K03584]
- recR (DK65_1327): recombination protein RecR [K06187]
- recA (DK65_176): protein RecA [K03553]
- polA (DK65_1242): DNA polymerase I [K02335; EC 2.7.7.7]
- ruvA (DK65_1798): Holliday junction DNA helicase RuvA [K03550]
- ruvB (DK65_1799): Holliday junction DNA helicase RuvB [K03551; EC 5.6.2.4]
- ruvC (DK65_1797): crossover junction endodeoxyribonuclease RuvC [K01159; EC 3.1.21.10]
- recG (DK65_3049): ATP-dependent DNA helicase RecG [K03655; EC 5.6.2.4]
- dnaE (DK65_542): DNA polymerase III, alpha subunit [K02337; EC 2.7.7.7]
- dnaN (DK65_1355): DNA polymerase III, beta subunit [K02338; EC 2.7.7.7]
- dnaX (DK65_1325): DNA polymerase III, subunit gamma and tau [K02343; EC 2.7.7.7]
- holA (DK65_1480): DNA polymerase III, delta subunit [K02340; EC 2.7.7.7]
- holB (DK65_381): DNA polymerase III, delta' subunit [K02341; EC 2.7.7.7]
- dnaQ (DK65_1464): DNA polymerase III, epsilon subunit [K02342; EC 2.7.7.7]
- DK65_2647: exonuclease family protein [K02342; EC 2.7.7.7]
- DK65_3008: exonuclease, DNA polymerase III, epsilon subunit family domain protein [K02342; EC 2.7.7.7]
- DK65_674: DNA polymerase III chi subunit, HolC family protein [K02339; EC 2.7.7.7]
- priA (DK65_1711): primosomal protein N' [K04066; EC 5.6.2.4]

This pathway is Homologous recombination - Brucella pinnipedialis 6/566.
KEGG pathway bpv03440
Class: Genetic Information Processing > Replication and repair
